L-lysine biosynthesis I in Ectocarpus
Subsystem of phaeogem Ectocarpus sp3 FEMALE, a genome-scale metabolic model of Ectocarpus. It holds 7 reactions and 18 genes.

1. L-Aspartate-4-semialdehyde:NADP+ oxidoreductase (phosphorylating) (ASPARTATE-SEMIALDEHYDE-DEHYDROGENASE-RXN)
   L-aspartate 4-semialdehyde + phosphate + NADP+ <-> L-aspartyl-4-phosphate + NADPH + H+  (cytosol)
   Genes: Ecto_sp3_F_contig12241_1804_1

2. ATP:L-aspartate 4-phosphotransferase (ASPARTATEKIN-RXN)
   L-aspartate + ATP -> L-aspartyl-4-phosphate + ADP  (cytosol)
   Genes: (Ecto_sp3_F_contig18694_5394_1) or (Ecto_sp3_F_contig788_16036_1) or (Ecto_sp3_F_contig9696_17774_1) or (Ecto_sp3_F_contig4457_11559_1) or (Ecto_sp3_F_contig18694_5394_1 and Ecto_sp3_F_contig4457_11559_1) or (Ecto_sp3_F_contig18694_5394_1 and Ecto_sp3_F_contig12656_2100_1 and Ecto_sp3_F_contig4457_11559_1)

3. LL-2,6-Diaminoheptanedioate 2-epimerase (DIAMINOPIMEPIM-RXN)
   L,L-diaminopimelate <-> meso-diaminopimelate  (cytosol)
   Genes: Ecto_sp3_F_contig9313_17442_1

4. meso-2,6-Diaminoheptanedioate carboxy-lyase (DIAMINOPIMDECARB-RXN)
   meso-diaminopimelate + H+ -> L-lysine + CO2  (cytosol)
   Genes: (Ecto_sp3_F_contig8570_16755_1 and Ecto_sp3_F_contig10857_774_1) or (Ecto_sp3_F_contig3147_9164_1) or (Ecto_sp3_F_contig8570_16755_1) or (Ecto_sp3_F_contig10857_774_1)

5. L-Aspartate-4-semialdehyde hydro-lyase (adding pyruvate and (DIHYDRODIPICSYN-RXN)
   pyruvate + L-aspartate 4-semialdehyde -> (2S,4S)-4-hydroxy-2,3,4,5-tetrahydrodipicolinate + H2O + H+  (cytosol)
   Genes: (Ecto_sp3_F_contig8772_16945_1) or (Ecto_sp3_F_contig3577_10027_1) or (Ecto_sp3_F_contig2257_6814_1) or (Ecto_sp3_F_contig3514_9924_1) or (Ecto_sp3_F_contig2257_6814_1 and Ecto_sp3_F_contig3577_10027_1)

6. RXN-14014
   (2S,4S)-4-hydroxy-2,3,4,5-tetrahydrodipicolinate + NAD(P)H + H+ -> (S)-2,3,4,5-tetrahydrodipicolinate + NAD(P)+ + H2O  (cytosol)
   Genes: Ecto_sp3_F_contig22102_6677_1

7. N-Succinyl-L-2,6-diaminoheptanedioate:2-ocoglytarate (SUCCINYLDIAMINOPIMTRANS-RXN)
   L-glutamate + N-succinyl-2-amino-6-ketopimelate -> 2-oxoglutarate + N-succinyl-L,L-2,6-diaminopimelate  (cytosol)
   Genes: (Ecto_sp3_F_contig3480_9848_1) or (Ecto_sp3_F_contig11601_1353_1) or (Ecto_sp3_F_contig5648_13467_1)

Genes: Ecto_sp3_F_contig12241_1804_1, Ecto_sp3_F_contig18694_5394_1, Ecto_sp3_F_contig788_16036_1, Ecto_sp3_F_contig9696_17774_1, Ecto_sp3_F_contig4457_11559_1, Ecto_sp3_F_contig12656_2100_1, Ecto_sp3_F_contig8570_16755_1, Ecto_sp3_F_contig10857_774_1, Ecto_sp3_F_contig3147_9164_1, Ecto_sp3_F_contig9313_17442_1, Ecto_sp3_F_contig8772_16945_1, Ecto_sp3_F_contig3577_10027_1, Ecto_sp3_F_contig2257_6814_1, Ecto_sp3_F_contig3514_9924_1, Ecto_sp3_F_contig22102_6677_1, Ecto_sp3_F_contig3480_9848_1, Ecto_sp3_F_contig11601_1353_1, Ecto_sp3_F_contig5648_13467_1